Citric acid cycle in Escherichia coli P0305260 13
Subsystem of AGORA2 Escherichia coli P0305260 13, a genome-scale metabolic model of Escherichia coli P0305260 13, version 2.01. It holds 23 reactions and 34 genes.

1. aconitase (half-reaction A, Citrate hydro-lyase) (ACONTa), EC 4.2.1.3
   Citrate <-> cis-Aconitate + H2O  (cytosol)
   Genes: ECP030526013_RS00540 or (ECP030526013_RS07345 and ECP030526013_RS07345)

2. aconitase (half-reaction B, Isocitrate hydro-lyase) (ACONTb), EC 4.2.1.3
   cis-Aconitate + H2O <-> Isocitrate  (cytosol)
   Genes: ECP030526013_RS00540 or (ECP030526013_RS07345 and ECP030526013_RS07345)

3. isocitrate dehydrogenase NAD irreversible (ICDHxi)
   Isocitrate + NAD+ -> 2-Oxoglutarate + CO2 + NADH  (cytosol)

4. 2-oxoglutarate dehydrogenase (r0163c), EC 1.2.4.2
   2-Oxoglutarate + H+ + Thiamine diphosphate -> 3-Carboxy-1-hydroxypropyl-ThPP + CO2  (cytosol)
   Genes: 1116087.3.106_13.peg or 1116087.3.760_11.peg or 1116087.3.761_12.peg

5. 3-Carboxy-1-hydroxypropyl-ThPP:lipoamide (3CARLPDH), EC 1.2.4.2
   3-Carboxy-1-hydroxypropyl-ThPP + lipoamide <-> S-Succinyldihydrolipoamide + Thiamine diphosphate  (cytosol)
   Genes: 1116087.3.106_13.peg or 1116087.3.760_11.peg or 1116087.3.761_12.peg

6. Isocitrate Dehydrogenase (NADP) (ICDHy), EC 1.1.1.42
   Isocitrate + NADP+ -> 2-Oxoglutarate + CO2 + NADPH  (cytosol)
   Genes: 1116087.3.1311_7.peg

7. Isocitrate lyase (ICL), EC 4.1.3.1
   Isocitrate -> glyoxylate + Succinate  (cytosol)
   Genes: 1116087.3.4284_41.peg

8. succinate dehydrogenase (SUCD1i)
   FAD + Succinate -> FADH2 + Fumarate  (cytosol)

9. fumarate reductase (FRD2), EC 1.3.99.1
   Fumarate + Menaquinol 8 -> Menaquinone 8 + Succinate  (cytosol)
   Genes: 1116087.3.4445_26.peg or 1116087.3.4446_24.peg or 1116087.3.4448_22.peg

10. succinate dehydrogenase (irreversible) (menaquinone8) (SUCDimq)
   Menaquinone 8 + Succinate -> Fumarate + Menaquinol 8  (cytosol)
   Genes: 1116087.3.4447_28.peg or 1116087.3.756_29.peg or 1116087.3.757_33.peg

11. fumarate reductase (FRD3), EC 1.3.99.1
   2-Demethylmenaquinol 8 + Fumarate -> 2-Demethylmenaquinone 8 + Succinate  (cytosol)
   Genes: 1116087.3.4445_26.peg or 1116087.3.4446_24.peg or 1116087.3.4448_22.peg

12. succinate dehydrogenase (irreversible) (SUCDi), EC 1.3.5.2
   Ubiquinone-8 + Succinate -> Fumarate + Ubiquinol-8  (cytosol)
   Genes: 1116087.3.4447_28.peg or 1116087.3.756_29.peg or 1116087.3.757_33.peg

13. fumarate reductase (FRD7), EC 1.3.99.1
   Fumarate + Ubiquinol-8 -> Ubiquinone-8 + Succinate  (cytosol)

14. succinyl-CoA synthetase (ADP-forming) (SUCOAS), EC 6.2.1.5
   ATP + CoA + Succinate <-> ADP + phosphate + Succinyl-CoA  (cytosol)
   Genes: 1116087.3.762_21.peg or 1116087.3.763_20.peg

15. succinyl-CoA:enzyme N6-(dihydrolipoyl)lysine S-succinyltransferase, irreversible (r0556ci)
   dihydrolipoamide + Succinyl-CoA -> S-Succinyldihydrolipoamide + CoA  (cytosol)
   Genes: 1116087.3.106_13.peg or 1116087.3.760_11.peg or 1116087.3.761_12.peg

16. Fumarase (FUM), EC 4.2.1.2
   Fumarate + H2O <-> L-malate  (cytosol)
   Genes: 1116087.3.1727_36.peg or 1116087.3.1728_34.peg or 1116087.3.4772_35.peg

17. (S)-Malate:FAD oxidoreductase, irreversible (MALFADOi)
   FAD + L-malate -> FADH2 + Oxaloacetate  (cytosol)
   Genes: ECP030526013_RS12160

18. Malate Dehydrogenase (MDH), EC 1.1.1.299, 1.1.1.37
   L-malate + NAD+ <-> H+ + NADH + Oxaloacetate  (cytosol)
   Genes: 1116087.3.3447_38.peg or 1116087.3.884_38.peg

19. Oxaloacetate synthase, reversible (OAASr), EC 2.3.3.1, 2.3.3.3, 4.1.3.7
   Citrate + CoA + H+ <-> Acetyl-CoA + H2O + Oxaloacetate  (cytosol)
   Genes: 1116087.3.755.peg

20. phosphoenolpyruvate carboxykinase (PPCK), EC 4.1.1.49
   ATP + Oxaloacetate -> ADP + CO2 + Phosphoenolpyruvate  (cytosol)

21. malic enzyme (NAD) (ME1), EC 1.1.1.38
   L-malate + NAD+ -> CO2 + NADH + Pyruvate  (cytosol)
   Genes: ECP030526013_RS24565 or ECP030526013_RS08115

22. Citrate Lyase (CITL), EC 4.1.3.6
   Citrate -> Acetate + Oxaloacetate  (cytosol)
   Genes: ECP030526013_RS03245 or ECP030526013_RS03240 or ECP030526013_RS03250

23. succinate dehyrdogenase (SUCD4), EC 1.3.99.1
   FADH2 + Ubiquinone-8 <-> FAD + Ubiquinol-8  (cytosol)
   Genes: ((ECP030526013_RS22315 or ECP030526013_RS03805) and (ECP030526013_RS22320 or ECP030526013_RS03800 or ECP030526013_RS22590)) or ECP030526013_RS03790 or ECP030526013_RS03795